AA1 (Toepfer-Lab/C7-maize-syncom): Riboflavin metabolism
Organism: an organism or community that the file does not name
3 reactions and 5 genes.
The model file names no subsystems; reactions are grouped by the subsystem or pathway that their identifiers have in BiGG, VMH, KEGG or MetaCyc, so a group may be only a fragment of its pathway.

1. Acid phosphatase (FMN) (ACP1_FMN), EC 3.1.3.102, 3.1.3.2
   FMN C17H19N4O9P + H2O -> Phosphate + Riboflavin C17H20N4O6  (cytosol)
   Genes: WP_079221384.1 or WP_079224944.1
   Rhea 35587, 35588; KEGG R00548; MetaNetX MNXR95393

2. GTP cyclohydrolase II (GTPCII)
   GTP + 3 H2O -> 2 5 Diamino 6 hydroxy 4 5 phosphoribosylamino pyrimidine + Formate + 2 H+ + Diphosphate  (cytosol)
   Genes: WP_079220614.1 or WP_079223629.1
   MetaNetX MNXR100454

3. Diaminohydroxyphosphoribosylaminopyrimidine deaminase (DHPPDA)
   2 5 Diamino 6 hydroxy 4 5 phosphoribosylamino pyrimidine + H2O + H+ -> 5-Amino-6-(5'-phosphoribosylamino)uracil + Ammonium  (cytosol)
   Genes: WP_079220608.1
   MetaNetX MNXR97430

Genes: WP_079221384.1, WP_079224944.1, WP_079220608.1, WP_079220614.1, WP_079223629.1